Nucleotide Salvage Pathway in an organism or community that the file does not name
Subsystem of ModelinRefCondition_suc6p (SystemsBioinformatics/cbmpy), a genome-scale metabolic model of an organism or community that the file does not name. It holds 40 reactions.
The model file names no subsystems; reactions are grouped by the subsystem or pathway that their identifiers have in BiGG, VMH, KEGG or MetaCyc, so a group may be only a fragment of its pathway.

1. nicotinate-nucleotide adenylyltransferase reversible (NNATr), EC 2.7.7.1, 2.7.7.18
   ATP + H+ + Nicotinate D-ribonucleotide ⇌ Diphosphate + Deamino-NAD+  (cytosol)

2. 5'-nucleotidase (AMP) (NTD7), EC 3.1.3.5
   H2O + AMP → Phosphate + Adenosine  (cytosol)

3. purine-nucleoside phosphorylase (Adenosine) (PUNP1), EC 2.4.2.1
   Phosphate + Adenosine ⇌ Adenine + alpha-D-Ribose 1-phosphate  (cytosol)

4. adenine phosphoribosyltransferase (ADPT), EC 2.4.2.7, 2.4.2.8
   Adenine + 5-Phospho-alpha-D-ribose 1-diphosphate → Diphosphate + AMP  (cytosol)

5. ribonucleoside-diphosphate reductase (UDP) (RNDR4), EC 1.17.4.1
   UDP + Reduced thioredoxin → H2O + dUDP + Oxidized thioredoxin  (cytosol)

6. nucleoside-diphosphate kinase (ATP_dUDP) (NDPK6), EC 2.7.4.6
   ATP + dUDP ⇌ ADP + dUTP  (cytosol)

7. uridylate kinase (dUMP) (URIDK2r), EC 2.7.4.13, 2.7.4.4, 2.7.4.9
   ATP + dUMP ⇌ ADP + dUDP  (cytosol)

8. thymidylate synthase (TMDS), EC 2.1.1.45
   5,10-Methylenetetrahydrofolate + dUMP → 7,8-Dihydrofolate + dTMP  (cytosol)

9. dTMP kinase (DTMPK), EC 2.7.4.12, 2.7.4.13, 2.7.4.9
   ATP + dTMP ⇌ ADP + dTDP  (cytosol)

10. nucleoside-diphosphate kinase (ATP_dTDP) (NDPK4), EC 2.7.4.6
   ATP + dTDP ⇌ ADP + dTTP  (cytosol)

11. nucleoside-diphosphate kinase (ATP_UDP) (NDPK2), EC 2.7.4.6
   ATP + UDP ⇌ ADP + UTP  (cytosol)

12. Nucleoside triphosphate pyrophosphorylase (utp) (NTPP8), EC 3.6.1.8, 3.6.1.9
   H2O + UTP → H+ + Diphosphate + UMP  (cytosol)

13. UMP kinase (UMPK), EC 2.7.4.14, 2.7.4.22, 2.7.4.4
   ATP + UMP ⇌ ADP + UDP  (cytosol)

14. nucleoside-diphosphate kinase (ATP_GDP) (NDPK1), EC 2.7.4.6
   ATP + GDP ⇌ ADP + GTP  (cytosol)

15. pyruvate kinase(3) (PYK3), EC 2.7.1.40
   H+ + GDP + Phosphoenolpyruvate → GTP + Pyruvate  (cytosol)

16. pyruvate kinase(2) (PYK2), EC 2.7.1.40
   H+ + Phosphoenolpyruvate + UDP → Pyruvate + UTP  (cytosol)

17. guanylate cyclase (GUACYC), EC 4.6.1.1, 4.6.1.2
   GTP → Diphosphate + 3',5'-Cyclic GMP  (cytosol)

18. ADPribose diphosphatase (ADPRDP), EC 3.6.1.13
   H2O + ADPribose → 2 H+ + AMP + alpha-D-Ribose 5-phosphate  (cytosol)

19. thymidine kinase (ATP_thymidine) (TMDK1), EC 2.7.1.145, 2.7.1.21
   ATP + Thymidine → ADP + H+ + dTMP  (cytosol)

20. Nucleoside triphosphate pyrophosphorylase (itp) (NTPP9), EC 3.6.1.-, 3.6.1.8, 3.6.1.9
   ITP + H2O → IMP + Diphosphate + H+  (cytosol)

21. ribonucleoside-diphosphate reductase (GDP) (RNDR2), EC 1.17.4.1
   GDP + Reduced thioredoxin → H2O + dGDP + Oxidized thioredoxin  (cytosol)

22. nucleoside-diphosphate kinase (ATP_dGDP) (NDPK5), EC 2.7.4.6
   ATP + dGDP ⇌ ADP + dGTP  (cytosol)

23. Nucleoside triphosphate tripolyhydrolase (NTPTP1), EC 3.1.5.1
   H2O + dGTP → Inorganic triphosphate + Deoxyguanosine  (cytosol)

24. ribonucleoside-diphosphate reductase (ADP) (RNDR1), EC 1.17.4.1
   ADP + Reduced thioredoxin → H2O + dADP + Oxidized thioredoxin  (cytosol)

25. nucleoside-diphosphate kinase (ATP_dADP) (NDPK8), EC 2.7.4.6
   ATP + dADP ⇌ ADP + dATP  (cytosol)

26. cytidylate kinase (CMP) (CYTK1), EC 2.7.4.14, 2.7.4.25
   ATP + CMP ⇌ ADP + CDP  (cytosol)

27. nucleoside-diphosphate kinase (ATP_CDP) (NDPK3), EC 2.7.4.6
   ATP + CDP ⇌ ADP + CTP  (cytosol)

28. Nucleoside triphosphate pyrophosphorylase (ctp) (NTPP4), EC 3.6.1.65, 3.6.1.8, 3.6.1.9
   H2O + CTP → H+ + Diphosphate + CMP  (cytosol)

29. pyruvate kinase(4) (PYK4), EC 2.7.1.40
   H+ + CDP + Phosphoenolpyruvate → Pyruvate + CTP  (cytosol)

30. ribonucleoside-diphosphate reductase (CDP) (RNDR3), EC 1.17.4.1
   CDP + Reduced thioredoxin → H2O + dCDP + Oxidized thioredoxin  (cytosol)

31. nucleoside-diphosphate kinase (ATP_dCDP) (NDPK7), EC 2.7.4.6
   ATP + dCDP ⇌ ADP + dCTP  (cytosol)

32. dCTP deaminase (DCTPD), EC 3.5.4.13
   H+ + H2O + dCTP → Ammonium + dUTP  (cytosol)

33. 5'-nucleotidase (CMP) (NTD4), EC 3.1.3.5, 3.1.3.91
   H2O + CMP → Phosphate + Cytidine  (cytosol)

34. adenylate kinase (ADK1), EC 2.7.4.3
   ATP + AMP ⇌ 2 ADP  (cytosol)

35. Nucleoside triphosphate pyrophosphorylase (gtp) (NTPP2), EC 3.6.1.-, 3.6.1.8, 3.6.1.9
   H2O + GTP → H+ + Diphosphate + GMP  (cytosol)

36. guanylate kinase (GMP_ATP) (GK1), EC 2.7.4.8
   ATP + GMP ⇌ ADP + GDP  (cytosol)

37. adenylate cyclase (ADNCYC), EC 4.6.1.1
   ATP → Diphosphate + 3',5'-Cyclic AMP, Adenosine 3[-,5[-cyclic monophosphate, Cyclic adenylic acid  (cytosol)

38. AMP nucleosidase (AMPN), EC 3.2.2.4
   H2O + AMP → alpha-D-Ribose 5-phosphate + Adenine  (cytosol)

39. Cytosine deaminase (CSND), EC 3.5.4.1
   H+ + H2O + Cytosine → Ammonium + Uracil  (cytosol)

40. uracil phosphoribosyltransferase (UPPRT), EC 2.4.2.9
   5-Phospho-alpha-D-ribose 1-diphosphate + Uracil → Diphosphate + UMP  (cytosol)